One subsystem of KBase model GCF_000012505.1, a genome-scale metabolic model of Synechococcus sp. CC9902: 5 reactions and 5 genes.
The model file names no subsystems; reactions are grouped by the subsystem or pathway that their identifiers have in BiGG, VMH, KEGG or MetaCyc, so a group may be only a fragment of its pathway.

- GTP + D-Mannose1-phosphate ⇌ PPi + GDP-mannose in the cytosol. GTP:alpha-D-mannose-1-phosphate guanylyltransferase (EC 2.7.7.13), encoded by SYNCC9902_RS01390. KEGG R00885.
- GDP-mannose → H2O + GDP-4-dehydro-D-rhamnose in the cytosol. GDP-mannose 4,6-hydro-lyase (GDP-4-dehydro-6-deoxy-D-mannose-forming) (EC 4.2.1.47), encoded by SYNCC9902_RS00805. KEGG R00888.
- NADP + GDP-L-fucose ⇌ NADPH + H+ + GDP-4-dehydro-D-rhamnose in the cytosol. GDP-L-fucose:NADP+ 4-oxidoreductase (3,5-epimerizing) (EC 1.1.1.271), encoded by SYNCC9902_RS00800. KEGG R05692.
- GDP + D-Mannose1-phosphate ⇌ Phosphate + GDP-mannose in the cytosol. GDP:D-mannose-1-phosphate guanylyltransferase (EC 2.7.7.22), encoded by SYNCC9902_RS00810. KEGG R00883.
- D-fructose-1-phosphate ⇌ Glycerone-phosphate + D-Glyceraldehyde in the cytosol. D-Fructose 1-phosphate D-glyceraldehyde-3-phosphate-lyase (EC 4.1.2.13), encoded by SYNCC9902_RS04020. KEGG R02568.

Subsystem: Fructose and mannose metabolism